One subsystem of Path2Models BMID000000141579, a genome-scale metabolic model of Pseudomonas entomophila (strain L48): 37 reactions and 79 genes.
The model assigns no subsystems; reactions are grouped by the KEGG pathway of their KEGG reaction, so a group may be only a fragment of its pathway. Arrows are two-way because the pipeline did not curate directions.

reaction | equation | compartment | EC | gene rule | PMID
L-2,4-diaminobutyrate:2-oxoglutarate 4-aminotransferase | 2-oxoglutarate + L-2,4-diazaniumylbutyrate ⇌ L-aspartate 4-semialdehyde + L-glutamate | intracellular | 2.6.1.-, 2.6.1.76 | PSEEN_RS16950 [PSEEN3669] or MetaCyc_GJB8_3475_MONOMER | -
L-Aspartate-4-semialdehyde:NADP+ oxidoreductase (phosphorylating) | H(+) + 4-phosphonato-L-aspartic acid(2-) + NADPH ⇌ L-aspartate 4-semialdehyde + NADP(+) + phosphate | intracellular | 1.2.1.11 | asd [PSEEN1653] or MetaCyc_GJB8_1559_MONOMER or MetaCyc_GJB8_1590_MONOMER | -
L-Homoserine:NAD+ oxidoreductase | H(+) + NADH(2-) + L-aspartate 4-semialdehyde ⇌ L-homoserine zwitterion + NAD(+) | intracellular | 1.1.1.3 | PSEEN_RS19655 [PSEEN4252] | -
ATP:L-homoserine O-phosphotransferase | H(+) + O-phosphonato-L-homoserine(2-) + ADP ⇌ ATP + L-homoserine zwitterion | intracellular | 2.7.1.39 | PSEEN_RS00355 [PSEEN0074] or MetaCyc_GJB8_71_MONOMER | -
L-homoserine:NADP+ oxidoreductase | H(+) + L-aspartate 4-semialdehyde + NADPH ⇌ L-homoserine zwitterion + NADP(+) | intracellular | 1.1.1.3 | PSEEN_RS19655 [PSEEN4252] or MetaCyc_GJB8_4033_MONOMER | -
p-Cumic alcohol:NADP+ oxidoreductase | H2O + betaine aldehyde + NADP(+) ⇌ 2 H(+) + betaine + NADPH | intracellular | 1.2.1.8 | betB [PSEEN0373] or PSEEN_RS03930 [PSEEN0848] | -
p-cumic alcohol:NAD+ oxidoreductase | H2O + betaine aldehyde + NAD(+) ⇌ 2 H(+) + NADH(2-) + betaine | intracellular | 1.2.1.3, 1.2.1.8 | betB [PSEEN0373] or PSEEN_RS03930 [PSEEN0848] or MetaCyc_GJB8_789_MONOMER or MetaCyc_GJB8_343_MONOMER | -
Trimethylaminoacetate:L-homosysteine S-methyltransferase | homocysteine zwitterion + betaine ⇌ N,N-dimethylglycine zwitterion + L-methionine zwitterion | intracellular | 2.1.1.5 | PSEEN_RS12725 [PSEEN2747] or metH [PSEEN3382] or metE [PSEEN4639] | -
3-Phospho-D-glycerate:NAD+ 2-oxidoreductase | H(+) + NADH(2-) + 3-phospho-hydroxypyruvate ⇌ 3-phospho-D-glycerate + NAD(+) | intracellular | 1.1.1.95 | serA [PSEEN5248] or MetaCyc_GJB8_4984_MONOMER | -
2-Phospho-D-glycerate 2,3-phosphomutase | 3-phospho-D-glycerate ⇌ 2-phospho-D-glycerate | intracellular | 5.4.2.1, 5.4.2.4 | gpmI [PSEEN0380] or MetaCyc_GJB8_2151_MONOMER or MetaCyc_GJB8_350_MONOMER | -
ATP:(R)-glycerate 2-phosphotransferase | H(+) + 2-phospho-D-glycerate + ADP ⇌ D-glycerate + ATP | intracellular | 2.7.1.165, 2.7.1.31 | MetaCyc_GJB8_1573_MONOMER | -
ATP:(R)-glycerate 3-phosphotransferase | H(+) + 3-phospho-D-glycerate + ADP ⇌ D-glycerate + ATP | intracellular | 2.7.1.31 | PSEEN_RS13320 [PSEEN2878] or MetaCyc_GJB8_2728_MONOMER | -
D-Glycerate:NAD+ 2-oxidoreductase | H(+) + NADH(2-) + 3-hydroxypyruvate ⇌ D-glycerate + NAD(+) | intracellular | 1.1.1.26, 1.1.1.29, 1.1.1.79, 1.1.1.81 | PSEEN_RS04205 [PSEEN0907] or PSEEN_RS07780 [PSEEN1669] or MetaCyc_GJB8_845_MONOMER | -
D-Glycerate:NADP+ 2-oxidoreductase | H(+) + 3-hydroxypyruvate + NADPH ⇌ D-glycerate + NADP(+) | intracellular | 1.1.1.79, 1.1.1.81, 1.1.1.92 | PSEEN_RS07780 [PSEEN1669] or PSEEN_RS04205 [PSEEN0907] or MetaCyc_GJB8_1573_MONOMER | -
R08558 | H(+) + betaine aldehyde + NADPH ⇌ NADP(+) + choline | intracellular | 1.1.1.-, 1.1.1.1 | PSEEN_RS00050 [PSEEN0012] or betA [PSEEN0372] or PSEEN_RS11990 [PSEEN2583] | -
choline:acceptor 1-oxidoreductase | choline + an oxidized electron acceptor ⇌ AH2 + betaine aldehyde | intracellular | 1.1.99.1 | PSEEN_RS00050 [PSEEN0012] or betA [PSEEN0372] or PSEEN_RS11990 [PSEEN2583] or MetaCyc_GJB8_342_MONOMER or MetaCyc_GJB8_2451_MONOMER | -
R08557 | H(+) + NADH(2-) + betaine aldehyde ⇌ NAD(+) + choline | intracellular | 1.1.1.-, 1.1.1.1, 1.1.99.1 | PSEEN_RS00050 [PSEEN0012] or betA [PSEEN0372] or PSEEN_RS11990 [PSEEN2583] | -
dihydrolipoylprotein:NAD+ oxidoreductase | H(+) + NADH(2-) + lipoylprotein ⇌ dihydrolipoylprotein + NAD(+) | intracellular | 1.8.1.4 | lpdA [PSEEN3638] or lpdA [PSEEN3856] or lpdA [PSEEN5519] | -
S-aminomethyldihydrolipoylprotein:(6S)-tetrahydrofolate aminomethyltransferase (ammonia-forming) | NH4(+) + dihydrolipoylprotein + (6R)-5,10-methylenetetrahydrofolate ⇌ (6S)-5,6,7,8-tetrahydrofolate + S(8)-aminomethyldihydrolipoylprotein | intracellular | 2.1.2.10 | gcvT [PSEEN4438] or gcvT [PSEEN5309] or glyA [PSEEN0806] or glyA [PSEEN3863] or PSEEN_RS23875 [PSEEN5162] | -
glycine:lipoylprotein oxidoreductase (decarboxylating and acceptor-aminomethylating) | CO(2) + S(8)-aminomethyldihydrolipoylprotein ⇌ glycine + lipoylprotein | intracellular | 1.4.4.2 | gcvP [PSEEN4436] or gcvP [PSEEN5307] | -
L-Allothreonine acetaldehyde-lyase | glycine + acetaldehyde ⇌ L-allothreonine zwitterion | intracellular | 4.1.2.48, 4.1.2.49, 4.1.2.5 | PSEEN_RS23880 [PSEEN5163] | -
sarcosine:oxygen oxidoreductase (demethylating) | H2O + sarcosine + dioxygen ⇌ hydrogen peroxide + glycine + formaldehyde | intracellular | 1.5.3.1 | PSEEN_RS23855 [PSEEN5158] or PSEEN_RS23860 [PSEEN5159] or PSEEN_RS23865 [PSEEN5160] or PSEEN_RS23870 [PSEEN5161] or MetaCyc_GJB8_4895_MONOMER or MetaCyc_GJB8_4896_MONOMER or MetaCyc_GJB8_4897_MONOMER or MetaCyc_GJB8_4898_MONOMER | -
sarcosine:electron-transfer flavoprotein oxidoreductase (demethylating) | H2O + Electron-transferring flavoprotein + sarcosine ⇌ a reduced electron-transfer flavoprotein + glycine + formaldehyde | intracellular | 1.5.8.3 | PSEEN_RS23855 [PSEEN5158] or PSEEN_RS23860 [PSEEN5159] or PSEEN_RS23865 [PSEEN5160] or PSEEN_RS23870 [PSEEN5161] | -
5,10-Methylenetetrahydrofolate:glycine hydroxymethyltransferase | (6R)-5,10-methylenetetrahydrofolate + H2O + glycine ⇌ L-serine + (6S)-5,6,7,8-tetrahydrofolate | intracellular | 2.1.2.1 | glyA [PSEEN0806] or glyA [PSEEN3863] or PSEEN_RS23875 [PSEEN5162] or gcvT [PSEEN4438] or gcvT [PSEEN5309] or MetaCyc_GJB8_751_MONOMER or MetaCyc_GJB8_3660_MONOMER or MetaCyc_GJB8_4899_MONOMER | -
O-phospho-L-serine phosphohydrolase | H2O + O-phospho-L-serine ⇌ L-serine + phosphate | intracellular | 3.1.3.2, 3.1.3.26, 3.1.3.3, 3.1.3.8 | serB [PSEEN4962] or MetaCyc_GJB8_4712_MONOMER | -
L-serine ammonia-lyase | NH4(+) + pyruvate ⇌ L-serine | intracellular | 4.2.1.13, 4.3.1.15, 4.3.1.17, 4.3.1.19 | PSEEN_RS11410 [PSEEN2454] or PSEEN_RS20550 [PSEEN4437] or PSEEN_RS23990 [PSEEN5187] or ilvA [PSEEN2960] or PSEEN_RS18430 [PSEEN3999] or PSEEN_RS23170 [PSEEN5013] or ilvA [PSEEN5242] or MetaCyc_GJB8_1904_MONOMER or MetaCyc_GJB8_2327_MONOMER or MetaCyc_GJB8_4215_MONOMER or MetaCyc_GJB8_4923_MONOMER | -
CDP-diacylglycerol:L-serine 3-phosphatidyltransferase | H(+) + CMP + 3-sn-phosphatidyl-L-serine ⇌ a CDP-diacylglycerol + L-serine | intracellular | 2.7.8.8 | pssA [PSEEN4708] or MetaCyc_GJB8_4475_MONOMER | -
L-serine hydro-lyase [adding 1-C-(indol-3-yl)glycerol 3-phosphate; L-tryptophan and glyceraldehyde-3-phosphate-forming] | H2O + D-glyceraldehyde 3-phosphate + L-tryptophan zwitterion ⇌ L-serine + (1S,2R)-1-C-(indol-3-yl)glycerol 3-phosphate(2-) | intracellular | 4.2.1.20 | trpA [PSEEN0037] or trpB [PSEEN0038] or MetaCyc_GJB8_34_MONOMER or MetaCyc_GJB8_35_MONOMER | -
L-Serine:glyoxylate aminotransferase | L-serine + glyoxylate ⇌ glycine + 3-hydroxypyruvate | intracellular | 2.6.1.45 | glyA [PSEEN0806] or glyA [PSEEN3863] or PSEEN_RS23875 [PSEEN5162] | -
L-threonine acetaldehyde-lyase (glycine-forming) | glycine + acetaldehyde ⇌ L-threonine zwitterion | intracellular | 4.1.2.48, 4.1.2.5 | PSEEN_RS23880 [PSEEN5163] or MetaCyc_GJB8_4900_MONOMER | -
L-threonine ammonia-lyase (2-oxobutanoate-forming) | NH4(+) + 2-oxobutanoate ⇌ L-threonine zwitterion | intracellular | 4.3.1.19 | ilvA [PSEEN2960] or PSEEN_RS18430 [PSEEN3999] or PSEEN_RS23170 [PSEEN5013] or ilvA [PSEEN5242] or MetaCyc_GJB8_2807_MONOMER or MetaCyc_GJB8_4978_MONOMER | -
O-phospho-L-homoserine phosphate-lyase (adding water;L-threonine-forming) | O-phosphonato-L-homoserine(2-) + H2O ⇌ L-threonine zwitterion + phosphate | intracellular | 4.2.3.1, 4.2.99.2 | thrC [PSEEN3862] or thrC [PSEEN4251] or MetaCyc_GJB8_3659_MONOMER or MetaCyc_GJB8_4032_MONOMER | -
L-threonine:NAD+ oxidoreductase | 2 H(+) + NADH(2-) + L-2-amino-3-oxobutanoate ⇌ L-threonine zwitterion + NAD(+) | intracellular | 1.1.1.103 | - | -
L-Serine:pyruvate aminotransferase | pyruvate + L-serine ⇌ L-alanine zwitterion + 3-hydroxypyruvate | intracellular | 2.6.1.51 | MetaCyc_GJB8_2599_MONOMER | -
3-Phosphoserine:2-oxoglutarate aminotransferase | 2-oxoglutarate + O-phospho-L-serine ⇌ 3-phospho-hydroxypyruvate + L-glutamate | intracellular | 2.6.1.52 | serC [PSEEN1488] or MetaCyc_GJB8_1397_MONOMER | -
ATP:L-aspartate 4-phosphotransferase | ATP + L-aspartate(1-) ⇌ 4-phosphonato-L-aspartic acid(2-) + ADP | intracellular | 2.7.2.4 | PSEEN_RS17885 [PSEEN3874] or MetaCyc_GJB8_3671_MONOMER | -
aminoacetone:oxygen oxidoreductase(deaminating) | NH4(+) + hydrogen peroxide + methylglyoxal ⇌ ammonioacetone + H2O + dioxygen | intracellular | 1.4.3.21, 1.4.3.4 | PSEEN_RS23320 [PSEEN5045] | -

Subsystem: Glycine, serine and threonine metabolism